Gut microbiome atlas model msp_0259: Chloroalkane and chloroalkene degradation
Organism: Coprococcus comes (metagenomic species pangenome msp_0259)
9 reactions.
The model file names no subsystems; reactions are grouped by the subsystem or pathway that their identifiers have in BiGG, VMH, KEGG or MetaCyc, so a group may be only a fragment of its pathway.

1. 1,2-Dichloroethane halidohydrolase (rxn03596), EC 3.8.1.5
   H2O + Dutch liquid <=> H+ + Cl- + 2-Chloroethanol  (cytosol)

2. trans-1,3-Dichloropropene chlorohydrolase (rxn03668), EC 3.8.1.5
   H2O + trans-1,3-Dichloropropene <=> H+ + Cl- + trans-3-Chloro-2-propene-1-ol  (cytosol)

3. cis-1,3-Dichloropropene chlorohydrolase (rxn03669), EC 3.8.1.5
   H2O + cis-1,3-Dichloropropene <=> H+ + Cl- + cis-3-Chloro-2-propene-1-ol  (cytosol)

4. cis-3-Chloro-2-propene-1-ol:NAD+ oxidoreductase (rxn14089), EC 1.1.1.1
   NAD + cis-3-Chloro-2-propene-1-ol <=> NADH + H+ + cis-3-Chloroallyl aldehyde  (cytosol)

5. rxn06890, EC 1.2.1.3
   H2O + cis-3-Chloroallyl aldehyde => 3 H+ + cis-3-Chloroacrylic acid  (cytosol)

6. trans-3-Chloro-2-propene-1-ol:NAD+ oxidoreductase (rxn14054), EC 1.1.1.1
   NAD + trans-3-Chloro-2-propene-1-ol <=> NADH + H+ + 3-Chloroallyl aldehyde  (cytosol)

7. rxn03552, EC 1.2.1.3
   H2O + 3-Chloroallyl aldehyde => 3 H+ + trans-3-Chloroacrylic acid  (cytosol)

8. Chloroacetaldehyde:NAD+ oxidoreductase (rxn03598), EC 1.2.1.3
   H2O + NAD + 2-Chloroethanal => NADH + 2 H+ + Chloroacetic acid  (cytosol)

9. rxn06926, EC 1.18.6.1
   H2O + ATP + H+ + Ethyne + Reducedferredoxin <=> ADP + Phosphate + Ethylene + Oxidizedferredoxin  (cytosol)